Zea_mays_SEED_model (dengxiao01/model_contorl): Alanine, aspartate and glutamate metabolism
Organism: Zea mays
21 reactions.
The model file names no subsystems; reactions are grouped by the subsystem or pathway that their identifiers have in BiGG, VMH, KEGG or MetaCyc, so a group may be only a fragment of its pathway.

1. L-Alanine:2-oxoglutarate aminotransferase (rxn00191_m0), EC 2.6.1.2
   2-Oxoglutarate + L-Alanine <-> Pyruvate + L-Glutamate  (mitochondria_0)
   Genes: unknown gene

2. L-Alanine:glyoxylate aminotransferase (rxn00272_m0), EC 2.6.1.44
   L-Alanine + Glyoxalate <-> Pyruvate + Glycine  (mitochondria_0)
   Genes: unknown gene

3. L-Glutamate:ammonia ligase (ADP-forming) (rxn00187_m0), EC 6.3.1.2
   ATP + NH3 + L-Glutamate -> ADP + Phosphate + L-Glutamine + H+  (mitochondria_0)
   Genes: unknown gene

4. L-Aspartate:2-oxoglutarate aminotransferase (rxn00260_m0), EC 2.6.1.1
   2-Oxoglutarate + L-Aspartate <-> L-Glutamate + Oxaloacetate  (mitochondria_0)
   Genes: unknown gene

5. 1 pyrroline 5 carboxylate dehydrogenase m0 (rxn20649_m0), EC 1.5.1.12
   2 H2O + NAD + 1-Pyrroline-5-carboxylate <-> NADH + L-Glutamate + H+  (mitochondria_0)
   Genes: unknown gene

6. L-Alanine:2-oxoglutarate aminotransferase (rxn00191_x0), EC 2.6.1.2
   2-Oxoglutarate + L-Alanine <-> Pyruvate + L-Glutamate  (peroxisome_0)
   Genes: unknown gene

7. L-Alanine:glyoxylate aminotransferase (rxn00272_x0), EC 2.6.1.44
   L-Alanine + Glyoxalate <-> Pyruvate + Glycine  (peroxisome_0)
   Genes: unknown gene

8. L-Aspartate:2-oxoglutarate aminotransferase (rxn00260_x0), EC 2.6.1.1
   2-Oxoglutarate + L-Aspartate <-> L-Glutamate + Oxaloacetate  (peroxisome_0)
   Genes: unknown gene

9. L-Alanine:glyoxylate aminotransferase (rxn00272_d0), EC 2.6.1.44
   L-Alanine + Glyoxalate <-> Pyruvate + Glycine  (stroma_0)
   Genes: unknown gene

10. L-Alanine:2-oxoglutarate aminotransferase (rxn00191_d0), EC 2.6.1.2
   2-Oxoglutarate + L-Alanine <-> Pyruvate + L-Glutamate  (stroma_0)
   Genes: unknown gene

11. L-glutamate:NAD+ oxidoreductase (transaminating) (rxn00069_d0), EC 1.4.1.14
   NAD + 2 L-Glutamate <-> NADH + 2-Oxoglutarate + L-Glutamine + H+  (stroma_0)
   Genes: unknown gene

12. L-Aspartate:2-oxoglutarate aminotransferase (rxn00260_d0), EC 2.6.1.1
   2-Oxoglutarate + L-Aspartate <-> L-Glutamate + Oxaloacetate  (stroma_0)
   Genes: unknown gene

13. L-Glutamate:ammonia ligase (ADP-forming) (rxn00187_d0), EC 6.3.1.2
   ATP + NH3 + L-Glutamate -> ADP + Phosphate + L-Glutamine + H+  (stroma_0)
   Genes: unknown gene

14. L-Citrulline:L-aspartate ligase (AMP-forming) (rxn01434_d0), EC 6.3.4.5
   ATP + L-Aspartate + Citrulline -> PPi + AMP + 2 H+ + L-Argininosuccinate  (stroma_0)
   Genes: unknown gene

15. 2 Nomega L argininosuccinate arginine lyase fumarate forming d0 (rxn00802_d0), EC 4.3.2.1
   L-Argininosuccinate <-> L-Arginine + Fumarate  (stroma_0)
   Genes: unknown gene

16. L-Glutamate:NADP+ oxidoreductase (deaminating) (rxn00184_c0), EC 1.4.1.3, 1.4.1.4
   H2O + NADP + L-Glutamate <-> NADPH + NH3 + 2-Oxoglutarate + H+  (cytosol_0)
   Genes: unknown gene

17. L-Alanine:2-oxoglutarate aminotransferase (rxn00191_c0), EC 2.6.1.2
   2-Oxoglutarate + L-Alanine <-> Pyruvate + L-Glutamate  (cytosol_0)
   Genes: unknown gene

18. L-Glutamate:ammonia ligase (ADP-forming) (rxn00187_c0), EC 6.3.1.2
   ATP + NH3 + L-Glutamate -> ADP + Phosphate + L-Glutamine + H+  (cytosol_0)
   Genes: unknown gene

19. L-Glutamine amidohydrolase (rxn00189_c0), EC 3.5.1.2, 3.5.1.38, 6.3.5.4
   H2O + L-Glutamine -> NH3 + L-Glutamate  (cytosol_0)
   Genes: unknown gene

20. L-Aspartate:2-oxoglutarate aminotransferase (rxn00260_c0), EC 2.6.1.1
   2-Oxoglutarate + L-Aspartate <-> L-Glutamate + Oxaloacetate  (cytosol_0)
   Genes: unknown gene

21. L-aspartate:L-glutamine amido-ligase (AMP-forming) (rxn00416_c0), EC 6.3.5.4
   H2O + ATP + L-Aspartate + L-Glutamine -> PPi + AMP + L-Glutamate + 2 H+ + L-Asparagine  (cytosol_0)
   Genes: unknown gene